Propanoate metabolism in Catenibacterium mitsuokai
Subsystem of 100886.328 (emmamglass/ProbioticsAndWomensHealth), a genome-scale metabolic model of Catenibacterium mitsuokai. It holds 5 reactions and 9 genes.
The model file names no subsystems; reactions are grouped by the subsystem or pathway that their identifiers have in BiGG, VMH, KEGG or MetaCyc, so a group may be only a fragment of its pathway.
The model names genes by KEGG entries, such as ciu:G4D55_14700. These are probably homologs, not this organism's own genes.

reaction | equation | compartment | EC | gene rule | PMID
2-Hydroxybutyrate:NAD+ oxidoreductase | 2-Hydroxybutyrate + NAD <=> NADH + H+ + 2-Oxobutyrate | cytosol | 1.1.1.27 | ciu:G4D55_14700 or fro:AALO17_22140 | -
2-Oxobutanoate formate lyase | CoA + 2-Oxobutyrate <=> Formate + Propionyl-CoA | cytosol | 2.3.1.-, 2.3.1.54 | bprl:CL2_31230 or phx:KGNDJEFE_01011 or erm:EYR00_03985 | -
PTAALT-RXN | Phosphate + Propionyl-CoA <=> CoA + Propionyl phosphate | cytosol | 2.3.1.-, 2.3.1.222, 2.3.1.8 | erm:EYR00_13725 | -
ATP:propanoate phosphotransferase | Propionate + ATP <=> Propionyl phosphate + ADP | cytosol | 2.7.2.1, 2.7.2.15 | ebm:SG0102_09460 or erm:EYR00_07230 | -
Propane-1,2-diol:NAD+ oxidoreductase | 1,2-Propanediol + NAD <=> L-Lactaldehyde + NADH + H+ | cytosol | 1.1.1.77 | bprl:CL2_05000 | -